Unassigned in Escherichia coli KTE130
Subsystem of AGORA2 Escherichia coli KTE130, a genome-scale metabolic model of Escherichia coli KTE130, version 2.01. It holds 5 reactions and 8 genes.

1. Propanoate:CoA ligase (AMP-forming) irreversible (r0318i)
   ATP + proton + Propionate -> Propinol adenylate + Diphosphate  (cytosol)
   Genes: WP_000078239.1 or A1YG_RS23945

2. Propinol Adenylate:Coa Ligase (AMP-Forming) Ec:6.2.1.17 Ec:6.2.1.1 (r0220)
   Propinol adenylate + Coenzyme A <-> AMP + proton + Propanoyl-CoA  (cytosol)
   Genes: WP_000078239.1 or A1YG_RS23945

3. ATP:(R)-Glycerate 3-Phosphotransferase Ec:2.7.1.31 (r0339)
   ATP + D-glycerate -> 3-Phospho-D-glycerate + ADP + proton  (cytosol)
   Genes: (A1YG_RS18730 or WP_001333621.1) or (A1YG_RS13005 or A1YG_RS08465 or WP_000789751.1)

4. Isocitrate:NADP+ Oxidoreductase (Decarboxylating) Ec:1.1.1.42 (r0422)
   Isocitrate + Nicotinamide adenine dinucleotide phosphate <-> oxalatosuccinate(3-) + proton + Nicotinamide adenine dinucleotide phosphate - reduced  (cytosol)
   Genes: A1YG_RS15515

5. Oxalosuccinate:NADP+ Oxidoreductase (Decarboxylating) Ec:1.1.1.42 (r0082)
   oxalatosuccinate(3-) + proton -> 2-Oxoglutarate + Carbon dioxide  (cytosol)
   Genes: A1YG_RS15515

Genes: A1YG_RS15515, WP_000078239.1, A1YG_RS23945, A1YG_RS18730, WP_001333621.1, A1YG_RS13005, A1YG_RS08465, WP_000789751.1